One subsystem of AGORA 1.03 Propionibacterium acidipropionici ATCC 4875, a genome-scale metabolic model of Propionibacterium acidipropionici ATCC 4875: 20 reactions and 18 genes.

1. L-aspartate oxidase, EC 1.4.3.16, 1.4.3.2
   L-aspartate(1-) + H2O + O2 -> Hydrogen peroxide + Ammonium + Oxaloacetate  (cytosol)
   Genes: g.25121.CDS.1650

2. L-aspartate oxidase, EC 1.5.99
   L-aspartate(1-) + Fumarate -> H+ + Iminoaspartate + Succinate  (cytosol)

3. quinolinate synthase, EC 2.5.1.72
   Dihydroxyacetone phosphate + Iminoaspartate -> 2 H2O + phosphate + quinolinate(2-)  (cytosol)
   Genes: 1171373.8.peg.1816

4. Nicotinate-Nucleotide Diphosphorylase (Carboxylating), EC 2.4.2.19
   2 H+ + 5-Phospho-alpha-D-ribose 1-diphosphate + quinolinate(2-) -> CO2 + Nicotinate D-ribonucleotide + Diphosphate  (cytosol)
   Genes: 1171373.8.peg.1814

5. Nicotinate-Nucleotide Adenylyltransferase, EC 2.7.7.1, 2.7.7.18
   ATP + H+ + Nicotinate D-ribonucleotide -> Deamino-NAD+ + Diphosphate  (cytosol)
   Genes: 1171373.8.peg.1332

6. NAD synthase (nh3), EC 6.3.1.5, 6.3.5.1
   ATP + Deamino-NAD+ + Ammonium -> AMP + H+ + NAD+ + Diphosphate  (cytosol)
   Genes: 1171373.8.peg.1928 or 1171373.8.peg.3252

7. NAD Synthase (Glutamine-Hydrolysing), EC 6.3.5.1
   ATP + Deamino-NAD+ + L-glutamine + H2O -> AMP + L-glutamate(1-) + H+ + NAD+ + Diphosphate  (cytosol)
   Genes: g.25121.CDS.3113

8. Nicotinate-nucleotide dimethylbenzimidazole phosphoribosyltransferase, EC 2.4.2.21
   5,6-Dimethylbenzimidazole + Nicotinate D-ribonucleotide -> N1-(5-Phospho-alpha-D-ribosyl)-5,6-dimethylbenzimidazole + H+ + Nicotinate  (cytosol)
   Genes: g.25121.CDS.10

9. NAPRTase, EC 2.4.2.11
   H+ + Nicotinate + 5-Phospho-alpha-D-ribose 1-diphosphate -> Nicotinate D-ribonucleotide + Diphosphate  (cytosol)
   Genes: g.25121.CDS.2184

10. Nicotinate D-Ribonucleotide Phosphohydrolase, EC 3.1.3.-, 3.1.3.5
   H2O + Nicotinate D-ribonucleotide -> Nicotinate D-ribonucleoside + phosphate  (cytosol)
   Genes: g.25121.CDS.3084

11. nucleotide phosphatase, EC 2.4.2.1
   H+ + Nicotinate + alpha-D-Ribose 1-phosphate <-> Nicotinate D-ribonucleoside + phosphate  (cytosol)
   Genes: g.25121.CDS.2357

12. L-aspartate oxidase, EC 1.4.3.16
   L-aspartate(1-) + O2 -> Hydrogen peroxide + H+ + Iminoaspartate  (cytosol)
   Genes: g.25121.CDS.1650

13. L-aspartate oxidase
   L-aspartate(1-) + FMN -> Reduced FMN + H+ + Iminoaspartate  (cytosol)
   Genes: 1171373.8.peg.1815

14. NAD Kinase, EC 2.7.1.23
   ATP + NAD+ -> ADP + H+ + NADP+  (cytosol)
   Genes: g.25121.CDS.2486

15. NAD kinase (dTTP), EC 2.7.1.23
   dTTP + NAD+ -> dTDP + H+ + NADP+  (cytosol)
   Genes: g.25121.CDS.2486

16. nicotinamide-nucleotide adenylyltransferase, EC 2.7.7.1, 2.7.7.18
   ATP + H+ + NMN -> NAD+ + Diphosphate  (cytosol)
   Genes: g.25121.CDS.2150 or g.25121.CDS.1355

17. NMN phosphatase
   ADP + H+ + NMN -> ATP + N-Ribosylnicotinamide  (cytosol)
   Genes: g.25121.CDS.2977

18. Purine-Nucleoside Phosphorylase, EC 2.4.2, 2.4.2.1
   phosphate + N-Ribosylnicotinamide <-> H+ + Nicotinamide + alpha-D-Ribose 1-phosphate  (cytosol)
   Genes: g.25121.CDS.2357

19. NAD(P) transhydrogenase (B-specific)
   NAD+ + NADPH <-> NADH + NADP+  (cytosol)
   Genes: g.25121.CDS.1568 or g.25121.CDS.1022

20. NAD(P) transhydrogenase, EC 1.6.1.1
   2 H+ [extracellular space] + NADH [cytosol] + NADP+ [cytosol] -> 2 H+ [cytosol] + NAD+ [cytosol] + NADPH [cytosol]
   Genes: g.25121.CDS.1568 and g.25121.CDS.1022

Genes: g.25121.CDS.1650, 1171373.8.peg.1815, g.25121.CDS.2486, 1171373.8.peg.1928, 1171373.8.peg.3252, g.25121.CDS.3113, g.25121.CDS.2184, g.25121.CDS.2150, g.25121.CDS.1355, g.25121.CDS.2977, 1171373.8.peg.1332, g.25121.CDS.10, 1171373.8.peg.1814, g.25121.CDS.2357, g.25121.CDS.3084, 1171373.8.peg.1816, g.25121.CDS.1568, g.25121.CDS.1022

Subsystem: NAD metabolism